Propanoate metabolism in Eubacterium sulci ATCC 35585
Subsystem of 888727.210 (emmamglass/PATHGENN), a genome-scale metabolic model of Eubacterium sulci ATCC 35585. It holds 3 reactions and 4 genes.
The model file names no subsystems; reactions are grouped by the subsystem or pathway that their identifiers have in BiGG, VMH, KEGG or MetaCyc, so a group may be only a fragment of its pathway.
The model names genes by KEGG entries, such as euu:ADJ67_04600. These are probably homologs, not this organism's own genes.

1. ATP:propanoate phosphotransferase, EC 2.7.2.1, 2.7.2.15
   Propionate + ATP <=> Propionyl phosphate + ADP  (cytosol)
   Genes: euu:ADJ67_04600

2. PTAALT-RXN, EC 2.3.1.-, 2.3.1.222, 2.3.1.8
   Propionyl-CoA + Phosphate <=> CoA + Propionyl phosphate  (cytosol)
   Genes: euu:ADJ67_00160

3. Acetoacetyl-CoA:acetate CoA-transferase, EC 2.8.3.-, 2.8.3.8
   Acetate + Acetoacetyl-CoA <=> Acetyl-CoA + Acetoacetate  (cytosol)
   Genes: euu:ADJ67_02675 or euu:ADJ67_02670